Nucleotide metabolism - Nocardia yunnanensis
KEGG pathway nyu01232
Organism: Nocardia yunnanensis (Prokaryotes > Bacteria > Actinomycetota > Nocardia)
Genes are placed on KEGG's reference pathway by orthology. The organism may not use every step.
Class: Pathway map

## Deoxyribonucleotide biosynthesis, ADP/GDP/CDP/UDP => dATP/dGTP/dCTP/dUTP (module M00053, complete in this genome)
(1) ADP => dADP. dADP + Thioredoxin disulfide + H2O <=> Thioredoxin + ADP (R02017, EC 1.17.4.1). Catalysed by ribonucleoside-diphosphate reductase alpha chain: nrdE (D7D52_09175); ribonucleoside-diphosphate reductase beta chain: nrdF (D7D52_09125).
(2) dADP <=> dATP. ATP + dADP <=> ADP + dATP (R01137, EC 2.7.4.6). Catalysed by nucleoside-diphosphate kinase: D7D52_09820.
(3) New starting compound: GDP => dGDP. dGDP + Thioredoxin disulfide + H2O <=> GDP + Thioredoxin (R02019, EC 1.17.4.1). Catalysed by ribonucleoside-diphosphate reductase alpha chain: nrdE; ribonucleoside-diphosphate reductase beta chain: nrdF.
(4) dGDP <=> dGTP. ATP + dGDP <=> ADP + dGTP (R01857, EC 2.7.4.6). Catalysed by nucleoside-diphosphate kinase: D7D52_09820.
(5) New starting compound: CDP => dCDP. dCDP + Thioredoxin disulfide + H2O <=> Thioredoxin + CDP (R02024, EC 1.17.4.1). Catalysed by ribonucleoside-diphosphate reductase alpha chain: nrdE; ribonucleoside-diphosphate reductase beta chain: nrdF.
(6) dCDP <=> dCTP. ATP + dCDP <=> ADP + dCTP (R02326, EC 2.7.4.6). Catalysed by nucleoside-diphosphate kinase: D7D52_09820.
(7) New starting compound: UDP <=> dUDP. dUDP + Thioredoxin disulfide + H2O <=> Thioredoxin + UDP (R02018, EC 1.17.4.1). Catalysed by ribonucleoside-diphosphate reductase alpha chain: nrdE; ribonucleoside-diphosphate reductase beta chain: nrdF.
(8) dUDP <=> dUTP. ATP + dUDP <=> ADP + dUTP (R02331, EC 2.7.4.6). Catalysed by nucleoside-diphosphate kinase: D7D52_09820.

## Pyrimidine deoxyribonucleotide biosynthesis, UDP => dTTP (module M00938, complete in this genome)
(1) UDP <=> dUDP. Reaction R02018 (nrdE, nrdF), as in step 7 of module M00053.
(2) dUDP <=> dUTP. Reaction R02331 (D7D52_09820), as in step 8 of module M00053.
(3) dUTP => dUMP. dUTP + H2O <=> dUMP + Diphosphate (R02100, EC 3.6.1.23). Catalysed by dUTP diphosphatase: D7D52_22865.
(4) dUMP => dTMP. dUMP + 5,10-Methylenetetrahydrofolate <=> Dihydrofolate + dTMP (R02101, EC 2.1.1.45). Catalysed by thymidylate synthase: D7D52_03235.
(5) dTMP => dTDP. ATP + dTMP <=> ADP + dTDP (R02094, EC 2.7.4.9). Catalysed by dTMP kinase: D7D52_00635.
(6) dTDP <=> dTTP. ATP + dTDP <=> ADP + dTTP (R02093, EC 2.7.4.6). Catalysed by nucleoside-diphosphate kinase: D7D52_09820.

## Guanine ribonucleotide biosynthesis, IMP => GDP,GTP (module M00050, complete in this genome)
(1) IMP => Xanthosine 5'-phosphate. IMP + NAD+ + H2O <=> Xanthosine 5'-phosphate + NADH + H+ (R01130, EC 1.1.1.205). Catalysed by IMP dehydrogenase: D7D52_16010, guaB (D7D52_16015).
(2) Xanthosine 5'-phosphate => GMP. ATP + Xanthosine 5'-phosphate + Ammonia <=> AMP + Diphosphate + GMP (R01230, EC 6.3.5.2). Catalysed by GMP synthase (glutamine-hydrolysing): D7D52_16000, D7D52_24590. Alternatively: ATP + Xanthosine 5'-phosphate + L-Glutamine + H2O <=> AMP + Diphosphate + GMP + L-Glutamate (R01231, EC 6.3.5.2). Catalysed by GMP synthase (glutamine-hydrolysing): D7D52_16000, D7D52_24590.
(3) GMP <=> GDP. ATP + GMP <=> ADP + GDP (R00332, EC 2.7.4.8). Catalysed by guanylate kinase: D7D52_11865.
(4) GDP <=> GTP. ATP + GDP <=> ADP + GTP (R00330, EC 2.7.4.6). Catalysed by nucleoside-diphosphate kinase: D7D52_09820.

## Pyrimidine ribonucleotide biosynthesis, UMP => UDP/UTP,CDP/CTP (module M00052, complete in this genome)
(1) UMP <=> UDP. ATP + UMP <=> ADP + UDP (R00158, EC 2.7.4.22). Catalysed by uridylate kinase: D7D52_16855.
(2) UDP <=> UTP. ATP + UDP <=> ADP + UTP (R00156, EC 2.7.4.6). Catalysed by nucleoside-diphosphate kinase: D7D52_09820.
(3) UTP => CTP. ATP + UTP + Ammonia <=> ADP + Orthophosphate + CTP (R00571, EC 6.3.4.2). Catalysed by CTP synthase: D7D52_32085. Alternatively: ATP + UTP + L-Glutamine + H2O <=> ADP + Orthophosphate + CTP + L-Glutamate (R00573, EC 6.3.4.2). Catalysed by CTP synthase: D7D52_32085.
(4) CTP <=> CDP. ATP + CDP <=> ADP + CTP (R00570, EC 2.7.4.6). Catalysed by nucleoside-diphosphate kinase: D7D52_09820.

## Adenine ribonucleotide degradation, AMP => Urate (module M00958, complete in this genome)
(1) AMP => IMP. Reaction R00181. No gene is listed for this step.
(2) IMP => Inosine. IMP + H2O <=> Inosine + Orthophosphate (R01126, EC 3.1.3.5). Catalysed by 5'-nucleotidase: D7D52_30450; 5'-nucleotidase: D7D52_29085.
(3) From the substrate of step 1: AMP => Adenosine. AMP + H2O <=> Adenosine + Orthophosphate (R00183, EC 3.1.3.5). Catalysed by 5'-nucleotidase: D7D52_30450; 5'-nucleotidase: D7D52_29085.
(4) Adenosine => Inosine. Adenosine + H2O <=> Inosine + Ammonia (R01560, EC 3.5.4.4). Catalysed by adenosine deaminase: D7D52_15610; purine-nucleoside/S-methyl-5'-thioadenosine phosphorylase / adenosine deaminase: pgeF (D7D52_19030).
(5) Inosine <=> Hypoxanthine. Inosine + Orthophosphate <=> Hypoxanthine + alpha-D-Ribose 1-phosphate (R01863, EC 2.4.2.1). Catalysed by purine-nucleoside phosphorylase: D7D52_15570; purine-nucleoside/S-methyl-5'-thioadenosine phosphorylase / adenosine deaminase: pgeF; purine/pyrimidine-nucleoside phosphorylase: D7D52_11390.
(6) Hypoxanthine => Xanthine. Hypoxanthine + NAD+ + H2O <=> Xanthine + NADH + H+ (R01768, EC 1.17.1.4). Catalysed by xanthine dehydrogenase small subunit: D7D52_02835; xanthine dehydrogenase large subunit: xdhB (D7D52_02830).
(7) Xanthine => Urate. Xanthine + NAD+ + H2O <=> Urate + NADH + H+ (R02103, EC 1.17.1.4). Catalysed by xanthine dehydrogenase small subunit: D7D52_02835; xanthine dehydrogenase large subunit: xdhB.

## Adenine ribonucleotide biosynthesis, IMP => ADP,ATP (module M00049, complete in this genome)
(1) IMP => N6-(1,2-Dicarboxyethyl)-AMP. GTP + IMP + L-Aspartate <=> GDP + Orthophosphate + N6-(1,2-Dicarboxyethyl)-AMP (R01135, EC 6.3.4.4). Catalysed by adenylosuccinate synthase: D7D52_11740, D7D52_31225.
(2) N6-(1,2-Dicarboxyethyl)-AMP => AMP. N6-(1,2-Dicarboxyethyl)-AMP <=> Fumarate + AMP (R01083, EC 4.3.2.2). Catalysed by adenylosuccinate lyase: D7D52_04875.
(3) AMP <=> ADP. ATP + AMP <=> 2 ADP (R00127, EC 2.7.4.3). Catalysed by adenylate kinase: D7D52_19580, D7D52_28165.
(4) ADP <=> ATP. ATP + NDP <=> ADP + Nucleoside triphosphate (R00331, EC 2.7.4.6). Catalysed by nucleoside-diphosphate kinase: D7D52_09820.

## Guanine ribonucleotide degradation, GMP => Urate (module M00959, partly present)
(1) GMP => Guanosine. GMP + H2O <=> Guanosine + Orthophosphate (R01227, EC 3.1.3.5). Catalysed by 5'-nucleotidase: D7D52_30450; 5'-nucleotidase: D7D52_29085.
(2) Guanosine <=> Guanine. Guanosine + Orthophosphate <=> Guanine + alpha-D-Ribose 1-phosphate (R02147, EC 2.4.2.1). Catalysed by purine-nucleoside phosphorylase: D7D52_15570; purine-nucleoside/S-methyl-5'-thioadenosine phosphorylase / adenosine deaminase: pgeF; purine/pyrimidine-nucleoside phosphorylase: D7D52_11390.
(3) Guanine => Xanthine. Reaction R01676. No gene is listed for this step.
(4) Xanthine => Urate. Reaction R02103 (D7D52_02835, xdhB), as in step 7 of module M00958.

## Further reactions
- Adenine <=> AMP. AMP + Diphosphate <=> Adenine + 5-Phospho-alpha-D-ribose 1-diphosphate (R00190, EC 2.4.2.7). Catalysed by adenine phosphoribosyltransferase: D7D52_11350.
- Hypoxanthine => IMP. IMP + Diphosphate <=> Hypoxanthine + 5-Phospho-alpha-D-ribose 1-diphosphate (R01132, EC 2.4.2.8). Catalysed by hypoxanthine phosphoribosyltransferase: hpt (D7D52_04030).
- GMP => IMP. IMP + Ammonia + NADP+ <=> GMP + NADPH + H+ (R01134, EC 1.7.1.7). Catalysed by GMP reductase: D7D52_08220.
- dGTP => Deoxyguanosine. dGTP + H2O <=> Deoxyguanosine + Triphosphate (R01856, EC 3.1.5.1). Catalysed by dGTPase: D7D52_23615.
- dGMP => Deoxyguanosine. dGMP + H2O <=> Deoxyguanosine + Orthophosphate (R01968, EC 3.1.3.5). Catalysed by 5'-nucleotidase: D7D52_30450; 5'-nucleotidase: D7D52_29085.
- Deoxyguanosine <=> Guanine. Deoxyguanosine + Orthophosphate <=> Guanine + 2-Deoxy-D-ribose 1-phosphate (R01969, EC 2.4.2.1). Catalysed by purine-nucleoside phosphorylase: D7D52_15570.
- Guanine => GMP. GMP + Diphosphate <=> Guanine + 5-Phospho-alpha-D-ribose 1-diphosphate (R01229, EC 2.4.2.8). Catalysed by hypoxanthine phosphoribosyltransferase: hpt.
- dGMP <=> dGDP. ATP + dGMP <=> ADP + dGDP (R02090, EC 2.7.4.8). Catalysed by guanylate kinase: D7D52_11865.
- Cytosine => Uracil. Cytosine + H2O <=> Uracil + Ammonia (R00974, EC 3.5.4.1). Catalysed by cytosine/creatinine deaminase: D7D52_29810.
- Uracil => UMP. UMP + Diphosphate <=> Uracil + 5-Phospho-alpha-D-ribose 1-diphosphate (R00966, EC 2.4.2.9). Catalysed by uracil phosphoribosyltransferase: D7D52_15580; pyrimidine operon attenuation protein / uracil phosphoribosyltransferase: pyrR (D7D52_11815).
- UMP => Uridine. UMP + H2O <=> Uridine + Orthophosphate (R00963, EC 3.1.3.5). Catalysed by 5'-nucleotidase: D7D52_30450; 5'-nucleotidase: D7D52_29085.
- Uridine <=> Uracil. Uridine + Orthophosphate <=> Uracil + alpha-D-Ribose 1-phosphate (R01876, EC 2.4.2.2). Catalysed by purine/pyrimidine-nucleoside phosphorylase: D7D52_11390.
- CMP => Cytidine. CMP + H2O <=> Cytidine + Orthophosphate (R00511, EC 3.1.3.5). Catalysed by 5'-nucleotidase: D7D52_30450; 5'-nucleotidase: D7D52_29085.
- CMP <=> CDP. ATP + CMP <=> ADP + CDP (R00512, EC 2.7.4.25). Catalysed by CMP/dCMP kinase: D7D52_32040.
- Cytidine => Uridine. Cytidine + H2O <=> Uridine + Ammonia (R01878, EC 3.5.4.5). Catalysed by cytidine deaminase: D7D52_15625.
- Cytidine <=> Cytosine. Cytidine + Orthophosphate <=> Cytosine + alpha-D-Ribose 1-phosphate (R02296, EC 2.4.2.2). Catalysed by purine/pyrimidine-nucleoside phosphorylase: D7D52_11390.
- dCMP => dUMP. dCMP + H2O <=> dUMP + Ammonia (R01663, EC 3.5.4.12). Catalysed by dCMP deaminase: D7D52_28810.
- dUMP => dUDP. ATP + dUMP <=> ADP + dUDP (R02098, EC 2.7.4.9). Catalysed by dTMP kinase: D7D52_00635.
- dUMP => Deoxyuridine. dUMP + H2O <=> Deoxyuridine + Orthophosphate (R02102, EC 3.1.3.5). Catalysed by 5'-nucleotidase: D7D52_30450; 5'-nucleotidase: D7D52_29085.
- dCMP => Deoxycytidine. dCMP + H2O <=> Deoxycytidine + Orthophosphate (R01664, EC 3.1.3.5). Catalysed by 5'-nucleotidase: D7D52_30450; 5'-nucleotidase: D7D52_29085.
- dCMP <=> dCDP. ATP + dCMP <=> ADP + dCDP (R01665, EC 2.7.4.25). Catalysed by CMP/dCMP kinase: D7D52_32040.
- Deoxycytidine => Deoxyuridine. Deoxycytidine + H2O <=> Deoxyuridine + Ammonia (R02485, EC 3.5.4.5). Catalysed by cytidine deaminase: D7D52_15625.
- dCTP => dUTP. dCTP + H2O <=> dUTP + Ammonia (R02325, EC 3.5.4.13). Catalysed by dCTP deaminase: D7D52_21370.
- dTMP => Thymidine. dTMP + H2O <=> Thymidine + Orthophosphate (R01569, EC 3.1.3.5). Catalysed by 5'-nucleotidase: D7D52_30450; 5'-nucleotidase: D7D52_29085.
- Thymidine <=> Thymine. Thymidine + Orthophosphate <=> Thymine + 2-Deoxy-D-ribose 1-phosphate (R01570, EC 2.4.2.2, 2.4.2.4). Catalysed by thymidine phosphorylase: D7D52_15620; purine/pyrimidine-nucleoside phosphorylase: D7D52_11390.
- dTTP => dTMP. dTTP + H2O <=> dTMP + Diphosphate (R11323, EC 3.6.1.9, 3.6.1.-). Catalysed by nucleoside triphosphate diphosphatase: D7D52_02350; nucleoside triphosphate pyrophosphatase: D7D52_15450.
- Inosine => Hypoxanthine. Inosine + H2O <=> Hypoxanthine + D-Ribose (R01770, EC 3.2.2.1). Catalysed by purine nucleosidase: D7D52_17735.
- Adenosine <=> AMP. ATP + Adenosine <=> ADP + AMP (R00185, EC 2.7.1.20). Catalysed by adenosine kinase: D7D52_18510.
- Adenosine => Adenine. Adenosine + H2O <=> Adenine + D-Ribose (R01245, EC 3.2.2.1). Catalysed by purine nucleosidase: D7D52_17735.
- Adenosine <=> Adenine. Adenosine + Orthophosphate <=> Adenine + alpha-D-Ribose 1-phosphate (R01561, EC 2.4.2.1). Catalysed by purine-nucleoside phosphorylase: D7D52_15570; purine-nucleoside/S-methyl-5'-thioadenosine phosphorylase / adenosine deaminase: pgeF; purine/pyrimidine-nucleoside phosphorylase: D7D52_11390.
- Xanthine => Xanthosine 5'-phosphate. Xanthosine 5'-phosphate + Diphosphate <=> Xanthine + 5-Phospho-alpha-D-ribose 1-diphosphate (R02142, EC 2.4.2.8). Catalysed by hypoxanthine phosphoribosyltransferase: hpt.
- Xanthosine 5'-phosphate => Xanthosine. Xanthosine 5'-phosphate + H2O <=> Xanthosine + Orthophosphate (R02719, EC 3.1.3.5). Catalysed by 5'-nucleotidase: D7D52_30450; 5'-nucleotidase: D7D52_29085.
- Xanthosine => Xanthine. Xanthosine + H2O <=> Xanthine + D-Ribose (R02143, EC 3.2.2.1). Catalysed by purine nucleosidase: D7D52_17735.
- Xanthosine <=> Xanthine. Xanthosine + Orthophosphate <=> Xanthine + alpha-D-Ribose 1-phosphate (R02297, EC 2.4.2.1). Catalysed by purine-nucleoside phosphorylase: D7D52_15570; purine/pyrimidine-nucleoside phosphorylase: D7D52_11390.
- ATP => AMP. ATP + H2O <=> AMP + Diphosphate (R00087, EC 3.6.1.9). Catalysed by nucleoside triphosphate diphosphatase: D7D52_02350.
- GTP => GMP. GTP + H2O <=> GMP + Diphosphate (R00426, EC 3.6.1.9). Catalysed by nucleoside triphosphate diphosphatase: D7D52_02350.
- UTP => UMP. UTP + H2O <=> UMP + Diphosphate (R00662, EC 3.6.1.9, 3.6.1.-). Catalysed by nucleoside triphosphate diphosphatase: D7D52_02350; nucleoside triphosphate pyrophosphatase: D7D52_15450.
- CTP => CMP. CTP + H2O <=> CMP + Diphosphate (R00515, EC 3.6.1.9, 3.6.1.-). Catalysed by nucleoside triphosphate diphosphatase: D7D52_02350; nucleoside triphosphate pyrophosphatase: D7D52_15450.
- Guanosine => Guanine. Guanosine + H2O <=> Guanine + D-Ribose (R01677, EC 3.2.2.1). Catalysed by purine nucleosidase: D7D52_17735.
- XTP => Xanthosine 5'-phosphate. XTP + H2O <=> Xanthosine 5'-phosphate + Diphosphate (R02720, EC 3.6.1.66). Catalysed by XTP/dITP diphosphohydrolase: D7D52_11145.
- dIDP <=> dITP. ATP + dIDP <=> ADP + dITP (R03530, EC 2.7.4.6). Catalysed by nucleoside-diphosphate kinase: D7D52_09820.
- dITP => 2'-Deoxyinosine 5'-phosphate. dITP + H2O <=> 2'-Deoxyinosine 5'-phosphate + Diphosphate (R03531, EC 3.6.1.66). Catalysed by XTP/dITP diphosphohydrolase: D7D52_11145.
- 2'-Deoxyinosine 5'-phosphate => Deoxyinosine. 2'-Deoxyinosine 5'-phosphate + H2O <=> Deoxyinosine + Orthophosphate (R12958, EC 3.1.3.5). Catalysed by 5'-nucleotidase: D7D52_30450; 5'-nucleotidase: D7D52_29085.
- Deoxyinosine <=> Hypoxanthine. Deoxyinosine + Orthophosphate <=> Hypoxanthine + 2-Deoxy-D-ribose 1-phosphate (R02748, EC 2.4.2.1). Catalysed by purine-nucleoside phosphorylase: D7D52_15570.
- IDP <=> ITP. ATP + IDP <=> ADP + ITP (R00722, EC 2.7.4.6). Catalysed by nucleoside-diphosphate kinase: D7D52_09820.
- dAMP <=> dADP. ATP + dAMP <=> ADP + dADP (R01547, EC 2.7.4.3). Catalysed by adenylate kinase: D7D52_19580, D7D52_28165.
- dAMP => Deoxyadenosine. dAMP + H2O <=> Deoxyadenosine + Orthophosphate (R02088, EC 3.1.3.5). Catalysed by 5'-nucleotidase: D7D52_30450; 5'-nucleotidase: D7D52_29085.
- Deoxyadenosine => Deoxyinosine. Deoxyadenosine + H2O <=> Deoxyinosine + Ammonia (R02556, EC 3.5.4.4). Catalysed by adenosine deaminase: D7D52_15610.
- Deoxyadenosine <=> Adenine. Deoxyadenosine + Orthophosphate <=> Adenine + 2-Deoxy-D-ribose 1-phosphate (R02557, EC 2.4.2.1). Catalysed by purine-nucleoside phosphorylase: D7D52_15570.

## Modules complete in this genome
- Adenine ribonucleotide biosynthesis, IMP => ADP,ATP (M00049)
- Guanine ribonucleotide biosynthesis, IMP => GDP,GTP (M00050)
- Pyrimidine ribonucleotide biosynthesis, UMP => UDP/UTP,CDP/CTP (M00052)
- Deoxyribonucleotide biosynthesis, ADP/GDP/CDP/UDP => dATP/dGTP/dCTP/dUTP (M00053)
- Pyrimidine deoxyribonucleotide biosynthesis, UDP => dTTP (M00938)
- Adenine ribonucleotide degradation, AMP => Urate (M00958)
